Urea cycle in Veillonella atypica ACS-049-V-Sch6
Subsystem of AGORA 1.03 Veillonella atypica ACS-049-V-Sch6, a genome-scale metabolic model of Veillonella atypica ACS-049-V-Sch6. It holds 6 reactions and 6 genes.

1. N-acetylglutamate synthase (ACGS), EC 2.3.1.1
   Acetyl-CoA + L-glutamate(1-) → N-acetyl-L-glutamate(2-) + CoA + H+  (cytosol)

2. N-acetyl-g-glutamyl-phosphate reductase (AGPR), EC 1.2.1.38
   2-acetamido-5-oxopentanoate + NADP+ + phosphate ⇌ N-acetyl-L-gamma-glutamyl phosphate(3-) + H+ + NADPH  (cytosol)
   Genes: 866776.4.peg.1554

3. L-Glutamate 5-Semialdehyde Dehydratase (Spontaneous) (G5SADs)
   L-Glutamate 5-semialdehyde → 1-Pyrroline-5-carboxylate + H2O + H+  (cytosol)
   Genes: unknown gene

4. ornithine carbamoyltransferase (OCBT), EC 2.1.3.3
   Carbamoyl phosphate + Ornithine ⇌ L-citrulline + H+ + phosphate  (cytosol)
   Genes: g.3463.peg.114

5. Ornithine Decarboxylase (ORNDC), EC 4.1.1.17
   H+ + Ornithine → CO2 + Putrescine  (cytosol)
   Genes: (g.3463.peg.719 or g.3463.peg.1582) or g.3463.peg.959

6. Spermidine Synthase (SPMS), EC 2.5.1.16
   S-Adenosylmethioninamine + Putrescine → 5-Methylthioadenosine + H+ + Spermidine  (cytosol)
   Genes: g.3463.peg.28

Genes: 866776.4.peg.1554, g.3463.peg.114, g.3463.peg.719, g.3463.peg.1582, g.3463.peg.959, g.3463.peg.28